pelargonidin diglucoside biosynthesis (acyl-glucose dependent) in an organism or community that the file does not name
Subsystem of metaCycRxns (SysBioChalmers/RAVEN), a genome-scale metabolic model of an organism or community that the file does not name. It holds 3 reactions.

1. pelargonidin 3-O-glucoside 7-O-glucosyltransferase (RXN-14447), EC 2.4.1.300
   1-Feruloyl-D-glucose + Pelargonidin 3-glucoside → Pelargonidin 3,7-di-O-beta-D-glucoside + Ferulate
   Evidence: PMID 22673029

2. pelargonidin 3-O-glucoside 7-O-glucosyltransferase (RXN-14440), EC 2.4.1.300
   1-O-(4-hydroxy-3-methoxybenzoyl)-beta-D-glucopyranose + Pelargonidin 3-glucoside → Pelargonidin 3,7-di-O-beta-D-glucoside + Vanillate
   Evidence: PMID 20971893

3. pelargonidin 3-O-glucoside 5-O-glucosyltransferase (vanilloyl-glucose) (RXN-14439), EC 2.4.1.299
   1-O-(4-hydroxy-3-methoxybenzoyl)-beta-D-glucopyranose + Pelargonidin 3-glucoside → pelargonidin-3,5-di-O-beta-D-glucoside + Vanillate
   Evidence: PMID 20971893